A KEGG organism pathway
Organism: Burkholderia thailandensis MSMB59 (Prokaryotes > Bacteria > Betaproteobacteria > Burkholderia)
The steps and any description are KEGG's general ones. This genome's genes are matched to them by orthology.
Only part of this genome's gene assignments is listed here.

[Reaction sequence 1]
1) D-Glucose 1-phosphate => dTDP-glucose. dTTP + D-Glucose 1-phosphate <=> Diphosphate + dTDP-glucose (R02328, EC 2.7.7.24). Catalysed by glucose-1-phosphate thymidylyltransferase: rfbA (BTHA_1236).
2) dTDP-glucose => dTDP-4-oxo-6-deoxy-D-glucose. dTDP-glucose <=> dTDP-4-oxo-6-deoxy-D-glucose + H2O (R06513, EC 4.2.1.46). Catalysed by dTDP-glucose 4,6-dehydratase: rfbB (BTHA_1235).
3) dTDP-4-oxo-6-deoxy-D-glucose <=> dTDP-4-dehydro-beta-L-rhamnose (R06514, EC 5.1.3.13). Catalysed by dTDP-4-dehydrorhamnose 3,5-epimerase: rfbC (BTHA_1237).
4) dTDP-4-dehydro-beta-L-rhamnose => dTDP-L-rhamnose. dTDP-L-rhamnose + NADP+ <=> dTDP-4-dehydro-beta-L-rhamnose + NADPH + H+ (R02777, EC 1.1.1.133). Catalysed by dTDP-4-dehydrorhamnose reductase: rfbD (BTHA_1238).

[Further reactions]
  D-Glucose 1-phosphate <=> D-Glucose 6-phosphate (R08639, EC 5.4.2.2). Catalysed by phosphomannomutase / phosphoglucomutase: BTHA_1255.
  1D-myo-Inositol 3-phosphate => myo-Inositol. 1D-myo-Inositol 3-phosphate + H2O <=> myo-Inositol + Orthophosphate (R01187, EC 3.1.3.25). Catalysed by myo-inositol-1(or 4)-monophosphatase: BTHA_1773.
  D-Glucose => D-Glucose 6-phosphate. ATP + D-Glucose <=> ADP + D-Glucose 6-phosphate (R00299, EC 2.7.1.2). Catalysed by glucokinase: glk (BTHA_1334).

Name of this pathway: Streptomycin biosynthesis - Burkholderia thailandensis MSMB59
KEGG pathway btv00521
Class: Metabolism > Biosynthesis of other secondary metabolites

[Modules complete in this genome]
  dTDP-L-Rha biosynthesis, Glc-1P => dTDP-L-Rha (M00793)
